# Sulfur Metabolism (Butanesulfonate) (SMP0423086)

Organism: Alistipes indistinctus YIT 12060
Category: Metabolite Pathway / Metabolic
Propagated by homology from SMP0000940

## Description
The sulfur metabolism pathway starts in three possible ways. The first is the uptake of sulfate through an active transport reaction via a sulfate transport system containing an ATP-binding protein which hydrolyses ATP. Sulfate is converted by the sulfate adenylyltransferase enzymatic complex to adenosine phosphosulfate through the addition of adenine from a molecule of ATP, along with one phosphate group. Adenosine phosphosulfate is further converted to phoaphoadenosine phosphosulfate through an ATP hydrolysis and dehydrogenation reaction by the adenylyl-sulfate kinase. Phoaphoadenosine phosphosulfate is finally dehydrogenated and converted to sulfite by phosphoadenosine phosphosulfate reductase. This reaction requires magnesium, and adenosine 3',5'-diphosphate is the bi-product. A thioredoxin is also oxidized. Sulfite can also be produced from the dehydrogenation of cyanide along with the conversion of thiosulfate to thiocyanate by the thiosulfate sulfurtransferase enzymatic complex. Sulfite next undergoes a series of reactions that lead to the production of pyruvic acid, which is a precursor for pathways such as gluconeogenesis. The first reaction in this series is the conversion of sulfite to hydrogen sulfide through hygrogenation and the deoxygenation of sulfite to form a water molecule. The reaction is catalyzed by the sulfite reductase [NADPH] flavoprotein alpha and beta components. Siroheme, 4Fe-4S, flavin mononucleotide, and FAD function as cofactors or prosthetic groups. Hydrogen sulfide next undergoes dehydrogenation in a reversible reaction to form L-Cysteine and acetic acid, via the cysteine synthase complex and the coenzyme pyridoxal 5'-phosphate. L-Cysteine is dehydrogenated and converted to 2-aminoacrylic acid (a bronsted acid) and hydrogen sulfide(which may be reused) by a larger enzymatic complex composed of cysteine synthase A/B, protein malY, cystathionine-β-lyase, and tryptophanase, along with the coenzyme pyridoxal 5'-phosphate. 2-aminoacrylic acid isomerizes to 2-iminopropanoate, which along with a water molecule and a hydrogen ion is lastly converted to pyruvic acid and ammonium in a spontaneous fashion. The second possible initial starting point for sulfur metabolism is the import of taurine(an alternate sulfur source) into the cytoplasm via the taurine ABC transporter complex. Taurine, oxoglutaric acid, and oxygen are converted to sulfite by the alpha-ketoglutarate-dependent taurine dioxygenase. Carbon dioxide, succinic acid, and aminoacetaldehyde are bi-products of this reaction. Sulfite next enters pyruvic acid synthesis as already described. The third variant of sulfur metabolism starts with the import of an alkyl sulfate, in this case 1-butanesulfonate, into the cytoplasm via an aliphatic sulfonate ABC transporter complex which hydrolyses ATP. 1-butanesulfonate is dehydrogenated and along with oxygen is converted to sulfite and betaine aldehyde by the FMNH2-dependent alkanesulfonate monooxygenase enzyme. Water and flavin mononucleotide(which is used in a subsequent reaction as a prosthetic group) are also produced. Sulfite is next converted to pyruvic acid by the process already described.